MDMAMB_231 (SysBioChalmers/EnzymeConstrained_humanModels): Purine metabolism
Organism: Homo sapiens
86 reactions and 89 genes.

1. HMR_3998, EC 3.6.1.5, 3.6.1.6
   ADP + H2O => AMP + H+ + Pi  (cytosol)
   Genes: ENTPD3 or CANT1 or ENTPD5 or ENTPD4 or ENTPD6
   Evidence: PMID 11278936

2. HMR_4000, EC 4.6.1.1, 4.6.1.2
   ATP => cAMP + PPi  (cytosol)
   Genes: ADCY7 or ADCY3 or NPR2 or ADCY9 or ADCY6
   Evidence: PMID 10966920, 15659711

3. HMR_4014, EC 3.1.4.17
   cAMP + H2O => AMP + H+  (cytosol)
   Genes: PDE4A or PDE8A or ENSG00000112541 or PDE4D or IL18BP or PDE6D or PDE9A or PDE7B or PDE4B or PDE2A or PDE7A
   Evidence: PMID 10441464, 11368177, 14604994, 17324123, 3007144

4. HMR_4002, EC 2.7.4.3
   2 ADP <=> AMP + ATP  (cytosol)
   Genes: AK2 or AK6 or AK1 or AK3 or AK5 or AK9 or AK4 or TAF9
   Evidence: PMID 16798851, 1969292, 211388, 6182143, 6244157

5. HMR_4004, EC 2.7.4.3
   2 ADP <=> AMP + ATP  (mitochondria)
   Genes: AK2 or AK6 or AK1 or AK3 or AK5 or AK9 or AK4 or TAF9
   Evidence: PMID 16798851, 1969292, 211388, 6182143, 6244157

6. HMR_4010, EC 3.1.3.5
   AMP + H2O => adenosine + Pi  (cytosol)
   Genes: NT5C2 or NT5C3A or NT5C or NT5E or NT5C3B or RBAK
   Evidence: PMID 1550832

7. HMR_4012, EC 2.7.1.20, 2.7.1.74
   adenosine + ATP => ADP + AMP + H+  (cytosol)
   Genes: ADK or DCK
   Evidence: PMID 132087, 3030413, 6315069

8. HMR_4481, EC 3.5.4.4
   adenosine + H2O => inosine + NH3  (cytosol)
   Genes: ADA
   Evidence: PMID 15016824

9. HMR_4574, EC 2.4.2.1
   inosine + Pi <=> hypoxanthine + ribose-1-phosphate  (cytosol)
   Genes: PNP
   Evidence: PMID 2301, 37803

10. HMR_4418, EC 2.4.2.8
   IMP + PPi <=> hypoxanthine + PRPP  (cytosol)
   Genes: HPRT1
   Evidence: PMID 16861950

11. HMR_4709, EC 2.4.2.1, 2.4.2.4
   2-deoxy-D-ribose-1-phosphate + hypoxanthine <=> deoxyinosine + Pi  (cytosol)
   Genes: TYMP or PNP
   Evidence: PMID 2301, 37803

12. HMR_4085, EC 2.4.2.7
   AMP + PPi <=> adenine + PRPP  (cytosol)
   Genes: APRT
   Evidence: PMID 6778226, 692402

13. HMR_4695, EC 2.4.2.1, 2.4.2.4
   2-deoxy-D-ribose-1-phosphate + adenine <=> deoxyadenosine + Pi  (cytosol)
   Genes: TYMP or PNP
   Evidence: PMID 2301, 37803

14. HMR_4694, EC 3.5.4.4
   deoxyadenosine + H2O => deoxyinosine + NH3  (cytosol)
   Genes: ADA
   Evidence: PMID 12381379, 4625871, 9388

15. HMR_4406, EC 2.4.2.14
   glutamine + H2O + PRPP => 5-phosphoribosylamine + glutamate + PPi  (cytosol)
   Genes: PPAT
   Evidence: PMID 447621, 8380692

16. HMR_4799, EC 6.3.4.13
   5-phosphoribosylamine + ATP + glycine => ADP + GAR + H+ + Pi  (cytosol)
   Genes: GART
   Evidence: PMID 8299947

17. HMR_4452, EC 2.4.2.8
   GMP + PPi <=> guanine + PRPP  (cytosol)
   Genes: HPRT1
   Evidence: PMID 15178494, 17081813, 7402756

18. HMR_4603, EC 2.4.2.1, 2.4.2.4
   2-deoxy-D-ribose-1-phosphate + guanine <=> deoxyguanosine + Pi  (cytosol)
   Genes: TYMP or PNP
   Evidence: PMID 2301, 37803

19. HMR_4600, EC 2.7.1.113
   ATP + deoxyguanosine => ADP + dGMP + H+  (cytosol)
   Genes: DGUOK
   Evidence: PMID 15748706

20. HMR_4602, EC 3.1.3.5
   dGMP + H2O => deoxyguanosine + Pi  (cytosol)
   Genes: NT5C2 or NT5C3A or NT5C or NT5E or NT5C3B or RBAK
   Evidence: PMID 11690631, 17405878, 6284244, 7999131

21. HMR_5353, EC 2.7.4.8
   ADP + dGDP <=> ATP + dGMP  (cytosol)
   Genes: GUK1
   Evidence: PMID 164875, 211390, 3024975, 4307347, 5552394

22. HMR_4651, EC 2.4.2.15, 2.4.2.1
   guanosine + Pi <=> guanine + ribose-1-phosphate  (cytosol)
   Genes: PNP
   Evidence: PMID 2301, 37803

23. HMR_4663, EC 2.4.2.1
   Pi + xanthosine <=> ribose-1-phosphate + xanthine  (cytosol)
   Genes: PNP
   Evidence: PMID 2301, 37803

24. HMR_4664, EC 2.4.2.22
   PRPP + xanthine => PPi + xanthosine-5-phosphate  (cytosol)
   Genes: HPRT1

25. HMR_4046, EC 6.3.5.2
   ATP + glutamine + H2O + xanthosine-5-phosphate => AMP + glutamate + GMP + 2 H+ + PPi  (cytosol)
   Genes: GMPS
   Evidence: PMID 3436958, 6260205, 8089153

26. HMR_4020, EC 2.7.4.8
   ADP + GDP <=> ATP + GMP  (cytosol)
   Genes: GUK1
   Evidence: PMID 8663313

27. HMR_4419, EC 1.7.1.7
   GMP + H+ + NADPH => IMP + NADP+ + NH3  (cytosol)
   Genes: GMPR2 or GMPR
   Evidence: PMID 12009299, 12669231

28. HMR_4038, EC 3.5.4.10
   FAICAR <=> H2O + IMP  (cytosol)
   Genes: ATIC
   Evidence: PMID 8567683, 9332377

29. HMR_4040, EC 1.1.1.205
   H2O + IMP + NAD+ => H+ + NADH + xanthosine-5-phosphate  (cytosol)
   Genes: IMPDH1 or IMPDH2
   Evidence: PMID 4371273

30. HMR_4453, EC 6.3.4.1
   ATP + NH3 + xanthosine-5-phosphate => AMP + GMP + H+ + PPi  (cytosol)
   Genes: GMPS
   Evidence: PMID 6260205, 6698284, 7559506, 7706277, 8089153

31. HMR_4449, EC 3.1.3.5
   GMP + H2O => guanosine + Pi  (cytosol)
   Genes: NT5C2 or NT5C3A or NT5C or NT5E or NT5C3B or RBAK
   Evidence: PMID 10899995

32. HMR_4705, EC 3.1.3.5
   H2O + xanthosine-5-phosphate => Pi + xanthosine  (cytosol)
   Genes: NT5C2 or NT5C3A or NT5C or NT5E or NT5C3B or RBAK
   Evidence: PMID 11690631, 17405878, 6284244, 7999131

33. HMR_4042, EC 6.3.4.4
   aspartate + GTP + IMP => adenylosuccinate + GDP + 2 H+ + Pi  (cytosol)
   Genes: ADSS2
   Evidence: PMID 1592113

34. HMR_4412, EC 4.3.2.2
   AMP + fumarate <=> adenylosuccinate  (cytosol)
   Genes: TNRC6B or ADSL
   Evidence: PMID 1872474

35. HMR_4417, EC 3.1.3.5
   H2O + IMP => inosine + Pi  (cytosol)
   Genes: NT5C2 or NT5C3A or NT5C or NT5E or NT5C3B or RBAK
   Evidence: PMID 11690631, 7999131

36. HMR_4081, EC 3.1.3.5
   AMP + H2O => adenosine + Pi  (extracellular)
   Genes: NT5C2 or NT5C3A or NT5C or NT5E or NT5C3B or RBAK
   Evidence: PMID 1550832

37. HMR_4482, EC 3.5.4.4
   adenosine + H2O => inosine + NH3  (extracellular)
   Genes: ADA
   Evidence: PMID 15016824

38. HMR_4082, EC 3.1.3.5
   AMP + H2O => adenosine + Pi  (mitochondria)
   Genes: NT5C2 or NT5C3A or NT5C or NT5E or NT5C3B or RBAK
   Evidence: PMID 1550832

39. HMR_4022, EC 4.6.1.1, 4.6.1.2
   GTP => cGMP + PPi  (cytosol)
   Genes: ADCY7 or ADCY3 or NPR2 or ADCY9 or ADCY6
   Evidence: PMID 11952099

40. HMR_4048, EC 3.1.4.17, 3.1.4.35
   cGMP + H2O => GMP + H+  (cytosol)
   Genes: PDE4A or PDE8A or ENSG00000112541 or PDE4D or IL18BP or PDE6D or PDE9A or PDE7B or PDE4B or PDE2A or PDE7A
   Evidence: PMID 14604994

41. HMR_4080, EC 3.5.4.17, 3.5.4.6
   AMP + H2O => IMP + NH3  (cytosol)
   Genes: AMPD2 or AMPD3
   Evidence: PMID 12482028, 7034783

42. HMR_4086, EC 2.4.2.7
   AMP + PPi <=> adenine + PRPP  (extracellular)
   Genes: APRT
   Evidence: PMID 6778226, 692402

43. HMR_4134, EC 3.6.1.5, 3.6.1.6, 3.6.1.42
   GDP + H2O => GMP + H+ + Pi  (extracellular)
   Genes: ENTPD3 or CANT1 or ENTPD5 or ENTPD4 or ENTPD6
   Evidence: PMID 8529670

44. HMR_4450, EC 3.1.3.5
   GMP + H2O => guanosine + Pi  (extracellular)
   Genes: NT5C2 or NT5C3A or NT5C or NT5E or NT5C3B or RBAK
   Evidence: PMID 10899995

45. HMR_4135, EC 2.7.4.8
   ADP + GDP <=> ATP + GMP  (mitochondria)
   Genes: GUK1
   Evidence: PMID 8663313

46. HMR_4451, EC 2.7.1.73
   ADP + GMP + H+ => ATP + guanosine  (mitochondria)

47. HMR_4168, EC 3.6.1.19, 3.6.1.8
   GTP + H2O => GMP + H+ + PPi  (cytosol)
   Genes: ITPA
   Evidence: PMID 11278832, 4310599

48. HMR_4171, EC 2.7.1.40
   GDP + H+ + PEP => GTP + pyruvate  (cytosol)
   Genes: PKM
   Evidence: PMID 1009117, 7154942

49. HMR_4290, EC 3.6.1.5
   H2O + ITP => H+ + IDP + Pi  (extracellular)
   Genes: ENTPD3
   Evidence: PMID 15652174, 16752921, 17095758

50. HMR_4486, EC 2.7.1.1
   glucose + ITP => glucose-6-phosphate + H+ + IDP  (cytosol)
   Genes: HKDC1 or HK1 or HK2
   Evidence: PMID 16906315, 7061426, 7150652, 8717435

51. HMR_4291, EC 2.7.4.6
   ADP + ITP <=> ATP + IDP  (cytosol)
   Genes: NME1-NME2 or NME3 or NME4 or NME7 or NME6 or NME1 or NME2
   Evidence: PMID 11768308

52. HMR_4488, EC 2.7.1.1
   fructose + ITP => fructose-6-phosphate + H+ + IDP  (cytosol)
   Genes: HKDC1 or HK1 or HK2
   Evidence: PMID 16906315, 7061426, 7150652, 8717435

53. HMR_4492, EC 2.7.1.1
   ITP + mannose => H+ + IDP + mannose-6-phosphate  (cytosol)
   Genes: HKDC1 or HK1 or HK2
   Evidence: PMID 16906315, 7061426, 7150652, 8717435

54. HMR_4495, EC 2.7.1.1
   glucosamine + ITP => glucosamine-6-phosphate + H+ + IDP  (cytosol)
   Genes: HKDC1 or HK1 or HK2
   Evidence: PMID 16906315, 7061426, 7150652, 8717435

55. HMR_4611, EC 1.17.4.1
   ATP + thioredoxin => dATP + H2O + oxidized thioredoxin  (cytosol)
   Genes: (RRM2B and TXN2 and RRM1 and RRM2) or (RRM2B and TXN and RRM1 and RRM2)
   Evidence: PMID 6121703, 8074691

56. HMR_4487, EC 2.7.1.1
   dATP + glucose => dADP + glucose-6-phosphate + H+  (cytosol)
   Genes: HKDC1 or HK1 or HK2
   Evidence: PMID 16906315, 7061426, 7150652, 8717435

57. HMR_4421, EC 2.7.1.40
   dADP + H+ + PEP => dATP + pyruvate  (cytosol)
   Genes: PKM
   Evidence: PMID 1009117, 7154942

58. HMR_4489, EC 2.7.1.1
   dATP + fructose => dADP + fructose-6-phosphate + H+  (cytosol)
   Genes: HKDC1 or HK1 or HK2
   Evidence: PMID 16906315, 7061426, 7150652, 8717435

59. HMR_4480, EC 2.7.4.11, 2.7.4.3
   ADP + dADP <=> ATP + dAMP  (cytosol)
   Genes: AK2 or ACADVL or AK6 or ACOX3 or AK1 or ACADM or AK3 or ACAD8 or AK5 or AK9 or AK4 or ACAD9
   Evidence: PMID 11768308

60. HMR_4632, EC 3.1.3.5
   dAMP + H2O => deoxyadenosine + Pi  (cytosol)
   Genes: NT5C2 or NT5C3A or NT5C or NT5E or NT5C3B or RBAK
   Evidence: PMID 11690631, 17405878, 6284244, 7999131

61. HMR_4044, EC 2.7.4.6
   ADP + dATP <=> ATP + dADP  (cytosol)
   Genes: NME1-NME2 or NME3 or NME4 or NME7 or NME6 or NME1 or NME2
   Evidence: PMID 11768308

62. HMR_4493, EC 2.7.1.1
   dATP + mannose => dADP + H+ + mannose-6-phosphate  (cytosol)
   Genes: HKDC1 or HK1 or HK2
   Evidence: PMID 16906315, 7061426, 7150652, 8717435

63. HMR_4496, EC 2.7.1.1
   dATP + glucosamine => dADP + glucosamine-6-phosphate + H+  (cytosol)
   Genes: HKDC1 or HK1 or HK2
   Evidence: PMID 16906315, 7061426, 7150652, 8717435

64. HMR_4612, EC 1.17.4.1
   ADP + thioredoxin => dADP + H2O + oxidized thioredoxin  (cytosol)
   Genes: (RRM2B and TXN2 and RRM1 and RRM2) or (RRM2B and TXN and RRM1 and RRM2)
   Evidence: PMID 6121703, 8074691

65. HMR_4614, EC 1.17.4.1
   GTP + thioredoxin => dGTP + H2O + oxidized thioredoxin  (cytosol)
   Genes: (RRM2B and TXN2 and RRM1 and RRM2) or (RRM2B and TXN and RRM1 and RRM2)
   Evidence: PMID 6121703, 8074691

66. HMR_4570, EC 2.7.4.6
   ADP + dGTP <=> ATP + dGDP  (cytosol)
   Genes: NME1-NME2 or NME3 or NME4 or NME7 or NME6 or NME1 or NME2
   Evidence: PMID 11768308, 2546816, 2832402

67. HMR_4573, EC 2.7.1.40
   dGDP + H+ + PEP => dGTP + pyruvate  (cytosol)
   Genes: PKM
   Evidence: PMID 1009117, 7154942

68. HMR_4615, EC 1.17.4.1
   GDP + thioredoxin => dGDP + H2O + oxidized thioredoxin  (cytosol)
   Genes: (RRM2B and TXN2 and RRM1 and RRM2) or (RRM2B and TXN and RRM1 and RRM2)
   Evidence: PMID 6121703, 8074691

69. HMR_4617, EC 1.17.4.1
   CTP + thioredoxin => dCTP + H2O + oxidized thioredoxin  (cytosol)
   Genes: (RRM2B and TXN2 and RRM1 and RRM2) or (RRM2B and TXN and RRM1 and RRM2)
   Evidence: PMID 6121703, 8074691

70. HMR_4618, EC 1.17.4.1
   thioredoxin + UTP => dUTP + H2O + oxidized thioredoxin  (cytosol)
   Genes: (RRM2B and TXN2 and RRM1 and RRM2) or (RRM2B and TXN and RRM1 and RRM2)
   Evidence: PMID 6121703, 8074691

71. HMR_4619, EC 1.17.4.1
   CDP + thioredoxin => dCDP + H2O + oxidized thioredoxin  (cytosol)
   Genes: (RRM2B and TXN2 and RRM1 and RRM2) or (RRM2B and TXN and RRM1 and RRM2)
   Evidence: PMID 6121703, 8074691

72. HMR_4621, EC 1.17.4.1
   thioredoxin + UDP => dUDP + H2O + oxidized thioredoxin  (cytosol)
   Genes: (RRM2B and TXN2 and RRM1 and RRM2) or (RRM2B and TXN and RRM1 and RRM2)
   Evidence: PMID 6121703, 8074691

73. HMR_4804, EC 4.1.1.21
   5-phosphoribosyl-4-carboxy-5-aminoimidazole + H+ <=> AIR + CO2  (cytosol)
   Genes: PAICS
   Evidence: PMID 4772278

74. HMR_4808, EC 6.3.5.3
   ATP + glutamine + H2O + N-formyl-GAR => 5-phosphoribosylformylglycinamidine + ADP + glutamate + H+ + Pi  (cytosol)
   Genes: PFAS
   Evidence: PMID 6722784

75. HMR_4802, EC 6.3.3.1
   5-phosphoribosylformylglycinamidine + ATP => ADP + AIR + 2 H+ + Pi  (cytosol)
   Genes: GART
   Evidence: PMID 4084560

76. HMR_4810, EC 6.3.2.6
   5-phosphoribosyl-4-carboxy-5-aminoimidazole + aspartate + ATP => ADP + H+ + Pi + SAICAR  (cytosol)
   Genes: PAICS
   Evidence: PMID 17224163

77. HMR_4812, EC 4.3.2.2
   AICAR + fumarate <=> SAICAR  (cytosol)
   Genes: TNRC6B or ADSL
   Evidence: PMID 1872474

78. HMR_4814, EC 2.1.2.3
   10-formyl-THF + AICAR <=> FAICAR + THF  (cytosol)
   Genes: ATIC
   Evidence: PMID 11381136

79. HMR_5301, EC 2.7.1.48
   GTP + uridine => GDP + H+ + UMP  (cytosol)
   Genes: UCK1 or UCK2 or UCKL1

80. HMR_6602, EC 1.11.1.7
   H2O2 + urate <=> alloxan + 2 H+ + urea  (cytosol)
   Genes: PRDX6 or PXDN
   Evidence: PMID 10600166

81. HMR_6603, EC 1.11.1.7
   H2O2 + urate <=> alloxan + 2 H+ + urea  (extracellular)
   Genes: PRDX6 or PXDN
   Evidence: PMID 10600166

82. HMR_7144, EC 3.6.1.13, 3.6.1.53
   ADP-ribose + H2O => AMP + 2 H+ + ribose-5-phosphate  (cytosol)
   Genes: NUDT5 or ADPRM or NUDT9

83. HMR_4016, EC 2.7.4.6
   ADP + GTP <=> ATP + GDP  (cytosol)
   Genes: NME1-NME2 or NME3 or NME4 or NME7 or NME6 or NME1 or NME2
   Evidence: PMID 11768308

84. HMR_4018, EC 2.7.4.6
   ADP + GTP <=> ATP + GDP  (mitochondria)
   Genes: NME1-NME2 or NME3 or NME4 or NME7 or NME6 or NME1 or NME2
   Evidence: PMID 11768308

85. HMR_4420, EC 2.7.4.6
   ADP + dATP => ATP + dADP  (mitochondria)
   Genes: NME1-NME2 or NME3 or NME4 or NME7 or NME6 or NME1 or NME2
   Evidence: PMID 11768308

86. HMR_4572, EC 2.7.4.6
   ADP + dGTP => ATP + dGDP  (mitochondria)
   Genes: NME1-NME2 or NME3 or NME4 or NME7 or NME6 or NME1 or NME2
   Evidence: PMID 11768308, 2546816, 2832402